De Novo Purine Biosynthesis in Photobacterium profundum SS9
Subsystem of Photobacterium_profundum_SS9_SEED_model (yw595/SEED), a genome-scale metabolic model of Photobacterium profundum SS9. It holds 12 reactions and 11 genes.

- ATP + ribose-5-phosphate <=> AMP + PRPP in the cytosol. ATP:D-ribose-5-phosphate pyrophosphotransferase (EC 2.7.6.1), encoded by peg.5114.
- H2O + L-Glutamine + PRPP => PPi + L-Glutamate + 5-Phosphoribosylamine in the cytosol. 5-Phosphoribosylamine:pyrophosphate phosphoribosyltransferase (EC 2.4.2.14), encoded by peg.4919.
- ATP + Glycine + 5-Phosphoribosylamine => ADP + Phosphate + H+ + GAR in the cytosol. 5-Phospho-D-ribosylamine:glycine ligase (ADP-forming) (EC 6.3.4.13), encoded by peg.5614.
- ATP + Formate + GAR => ADP + Phosphate + H+ + N-Formyl-GAR in the cytosol. glycinamide ribonucleotide transformylase (EC 2.1.2.-), encoded by peg.3944.
- H2O + ATP + L-Glutamine + N-Formyl-GAR => ADP + Phosphate + L-Glutamate + H+ + 5'-Phosphoribosylformylglycinamidine in the cytosol. 5'-Phosphoribosylformylglycinamide:L-glutamine amido-ligase (EC 6.3.5.3), encoded by peg.3014.
- ATP + 5'-Phosphoribosylformylglycinamidine <=> ADP + Phosphate + H+ + AIR in the cytosol. 2-(Formamido)-N1-(5-phosphoribosyl)acetamidine cyclo-ligase (EC 6.3.3.1), encoded by peg.5152.
- 10-Formyltetrahydrofolate + GAR <=> H+ + Tetrahydrofolate + N-Formyl-GAR in the cytosol. 10-Formyltetrahydrofolate:5'-phosphoribosylglycinamide (EC 2.1.2.2), encoded by peg.5153.
- 10-Formyltetrahydrofolate + AICAR <=> Tetrahydrofolate + FAICAR in the cytosol. 10-Formyltetrahydrofolate:5'-phosphoribosyl-5-amino-4- (EC 2.1.2.3), encoded by peg.5613.
- H2O + IMP <=> FAICAR in the cytosol. IMP 1,2-hydrolase (decyclizing) (EC 2.1.2.3, 3.5.4.10), encoded by peg.5613.
- H+ + 5'-Phosphoribosyl-4-carboxy-5-aminoimidazole => CO2 + AIR in the cytosol. 1-(5-Phospho-D-ribosyl)-5-amino-4-imidazolecarboxylate carboxy-lyase (EC 4.1.1.21), encoded by peg.5750.
- ATP + L-Aspartate + 5'-Phosphoribosyl-4-carboxy-5-aminoimidazole => ADP + Phosphate + 2 H+ + SAICAR in the cytosol. 1-(5-Phosphoribosyl)-5-amino-4-carboxyimidazole:L-aspartate ligase (EC 6.3.2.6), encoded by peg.3722.
- SAICAR <=> Fumarate + AICAR in the cytosol. 1-(5'-Phosphoribosyl)-5-amino-4-(N-succinocarboxamide)-imidazole (EC 4.3.2.2), encoded by peg.3384.